Pathway: Fatty acid metabolism - Mixta hanseatica
KEGG pathway mhan01212
Organism: Mixta hanseatica (Prokaryotes > Bacteria > Enterobacteria > Mixta)
Derived from the reference map by orthology, which does not show that the pathway is active here.
Only part of this genome's gene assignments is listed here.
Class: Pathway map

Fatty acid biosynthesis, elongation (module M00083, complete in this genome):
(1) Acetyl-[acyl-carrier protein] + Malonyl-[acyl-carrier protein] => Acetoacetyl-[acp]. Acetyl-[acyl-carrier protein] + Malonyl-[acyl-carrier protein] <=> Acetoacetyl-[acp] + CO2 + Acyl-carrier protein (R04355, EC 2.3.1.179, 2.3.1.41). Catalysed by 3-oxoacyl-[acyl-carrier-protein] synthase I: K6958_00435, fabB (K6958_14185); 3-oxoacyl-[acyl-carrier-protein] synthase II: K6958_00450, fabF (K6958_08605).
(2) Acetoacetyl-[acp] => (3R)-3-Hydroxybutanoyl-[acyl-carrier protein]. (3R)-3-Hydroxybutanoyl-[acyl-carrier protein] + NADP+ <=> Acetoacetyl-[acp] + NADPH + H+ (R04533, EC 1.1.1.100). Catalysed by 3-oxoacyl-[acyl-carrier protein] reductase: K6958_00445, fabG (K6958_08595).
(3) (3R)-3-Hydroxybutanoyl-[acyl-carrier protein] => But-2-enoyl-[acyl-carrier protein]. (3R)-3-Hydroxybutanoyl-[acyl-carrier protein] <=> But-2-enoyl-[acyl-carrier protein] + H2O (R04428, EC 4.2.1.59). Catalysed by 3-hydroxyacyl-[acyl-carrier protein] dehydratase / trans-2-decenoyl-[acyl-carrier protein] isomerase: fabA (K6958_08005); 3-hydroxyacyl-[acyl-carrier-protein] dehydratase: fabZ (K6958_04460).
(4) But-2-enoyl-[acyl-carrier protein] => Butyryl-[acp]. Butyryl-[acp] + NAD+ <=> But-2-enoyl-[acyl-carrier protein] + NADH + H+ (R04429, EC 1.3.1.9). Catalysed by enoyl-[acyl-carrier protein] reductase I: fabI (K6958_11065). Alternatively: Butyryl-[acp] + NADP+ <=> But-2-enoyl-[acyl-carrier protein] + NADPH + H+ (R04430, EC 1.3.1.10). Catalysed by enoyl-[acyl-carrier protein] reductase I: fabI.
(5) Butyryl-[acp] + Malonyl-[acyl-carrier protein] => 3-Oxohexanoyl-[acp]. Butyryl-[acp] + Malonyl-[acyl-carrier protein] <=> 3-Oxohexanoyl-[acp] + CO2 + Acyl-carrier protein (R04952, EC 2.3.1.179, 2.3.1.41). Catalysed by 3-oxoacyl-[acyl-carrier-protein] synthase I: K6958_00435, fabB; 3-oxoacyl-[acyl-carrier-protein] synthase II: K6958_00450, fabF.
(6) 3-Oxohexanoyl-[acp] => (3R)-3-Hydroxyhexanoyl-[acyl-carrier protein]. (3R)-3-Hydroxyhexanoyl-[acyl-carrier protein] + NADP+ <=> 3-Oxohexanoyl-[acp] + NADPH + H+ (R04953, EC 1.1.1.100). Catalysed by 3-oxoacyl-[acyl-carrier protein] reductase: K6958_00445, fabG.
(7) (3R)-3-Hydroxyhexanoyl-[acyl-carrier protein] => trans-Hex-2-enoyl-[acp]. (3R)-3-Hydroxyhexanoyl-[acyl-carrier protein] <=> trans-Hex-2-enoyl-[acp] + H2O (R04954, EC 4.2.1.59). Catalysed by 3-hydroxyacyl-[acyl-carrier protein] dehydratase / trans-2-decenoyl-[acyl-carrier protein] isomerase: fabA; 3-hydroxyacyl-[acyl-carrier-protein] dehydratase: fabZ.
(8) trans-Hex-2-enoyl-[acp] => Hexanoyl-[acp]. Hexanoyl-[acp] + NAD+ <=> trans-Hex-2-enoyl-[acp] + NADH + H+ (R04955, EC 1.3.1.9). Catalysed by enoyl-[acyl-carrier protein] reductase I: fabI. Alternatively: Hexanoyl-[acp] + NADP+ <=> trans-Hex-2-enoyl-[acp] + NADPH + H+ (R04956, EC 1.3.1.10). Catalysed by enoyl-[acyl-carrier protein] reductase I: fabI.
(9) Hexanoyl-[acp] + Malonyl-[acyl-carrier protein] => 3-Oxooctanoyl-[acp]. Hexanoyl-[acp] + Malonyl-[acyl-carrier protein] <=> 3-Oxooctanoyl-[acp] + CO2 + Acyl-carrier protein (R04957, EC 2.3.1.179, 2.3.1.41). Catalysed by 3-oxoacyl-[acyl-carrier-protein] synthase I: K6958_00435, fabB; 3-oxoacyl-[acyl-carrier-protein] synthase II: K6958_00450, fabF.
(10) 3-Oxooctanoyl-[acp] => (3R)-3-Hydroxyoctanoyl-[acyl-carrier protein]. (3R)-3-Hydroxyoctanoyl-[acyl-carrier protein] + NADP+ <=> 3-Oxooctanoyl-[acp] + NADPH + H+ (R04536, EC 1.1.1.100). Catalysed by 3-oxoacyl-[acyl-carrier protein] reductase: K6958_00445, fabG.
(11) (3R)-3-Hydroxyoctanoyl-[acyl-carrier protein] => trans-Oct-2-enoyl-[acp]. (3R)-3-Hydroxyoctanoyl-[acyl-carrier protein] <=> trans-Oct-2-enoyl-[acp] + H2O (R04537, EC 4.2.1.59). Catalysed by 3-hydroxyacyl-[acyl-carrier protein] dehydratase / trans-2-decenoyl-[acyl-carrier protein] isomerase: fabA; 3-hydroxyacyl-[acyl-carrier-protein] dehydratase: fabZ.
(12) trans-Oct-2-enoyl-[acp] => Octanoyl-[acp]. Octanoyl-[acp] + NAD+ <=> trans-Oct-2-enoyl-[acp] + NADH + H+ (R04958, EC 1.3.1.9). Catalysed by enoyl-[acyl-carrier protein] reductase I: fabI. Alternatively: Octanoyl-[acp] + NADP+ <=> trans-Oct-2-enoyl-[acp] + NADPH + H+ (R04959, EC 1.3.1.10). Catalysed by enoyl-[acyl-carrier protein] reductase I: fabI.
(13) Octanoyl-[acp] + Malonyl-[acyl-carrier protein] => 3-Oxodecanoyl-[acp]. Octanoyl-[acp] + Malonyl-[acyl-carrier protein] <=> 3-Oxodecanoyl-[acp] + CO2 + Acyl-carrier protein (R04960, EC 2.3.1.179, 2.3.1.41). Catalysed by 3-oxoacyl-[acyl-carrier-protein] synthase I: K6958_00435, fabB; 3-oxoacyl-[acyl-carrier-protein] synthase II: K6958_00450, fabF.
(14) 3-Oxodecanoyl-[acp] => (3R)-3-Hydroxydecanoyl-[acyl-carrier protein]. (3R)-3-Hydroxydecanoyl-[acyl-carrier protein] + NADP+ <=> 3-Oxodecanoyl-[acp] + NADPH (R04534, EC 1.1.1.100). Catalysed by 3-oxoacyl-[acyl-carrier protein] reductase: K6958_00445, fabG.
(15) (3R)-3-Hydroxydecanoyl-[acyl-carrier protein] => trans-Dec-2-enoyl-[acp]. (3R)-3-Hydroxydecanoyl-[acyl-carrier protein] <=> trans-Dec-2-enoyl-[acp] + H2O (R04535, EC 4.2.1.59). Catalysed by 3-hydroxyacyl-[acyl-carrier protein] dehydratase / trans-2-decenoyl-[acyl-carrier protein] isomerase: fabA; 3-hydroxyacyl-[acyl-carrier-protein] dehydratase: fabZ.
(16) trans-Dec-2-enoyl-[acp] => Decanoyl-[acp]. Decanoyl-[acp] + NAD+ <=> trans-Dec-2-enoyl-[acp] + NADH + H+ (R04961, EC 1.3.1.9). Catalysed by enoyl-[acyl-carrier protein] reductase I: fabI. Alternatively: Decanoyl-[acp] + NADP+ <=> trans-Dec-2-enoyl-[acp] + NADPH + H+ (R04962, EC 1.3.1.10). Catalysed by enoyl-[acyl-carrier protein] reductase I: fabI.
(17) Decanoyl-[acp] + Malonyl-[acyl-carrier protein] => 3-Oxododecanoyl-[acp]. Decanoyl-[acp] + Malonyl-[acyl-carrier protein] <=> 3-Oxododecanoyl-[acp] + CO2 + Acyl-carrier protein (R04963, EC 2.3.1.179, 2.3.1.41). Catalysed by 3-oxoacyl-[acyl-carrier-protein] synthase I: K6958_00435, fabB; 3-oxoacyl-[acyl-carrier-protein] synthase II: K6958_00450, fabF.
(18) 3-Oxododecanoyl-[acp] => (3R)-3-Hydroxydodecanoyl-[acyl-carrier protein]. (3R)-3-Hydroxydodecanoyl-[acyl-carrier protein] + NADP+ <=> 3-Oxododecanoyl-[acp] + NADPH + H+ (R04964, EC 1.1.1.100). Catalysed by 3-oxoacyl-[acyl-carrier protein] reductase: K6958_00445, fabG.
(19) (3R)-3-Hydroxydodecanoyl-[acyl-carrier protein] => trans-Dodec-2-enoyl-[acp]. (3R)-3-Hydroxydodecanoyl-[acyl-carrier protein] <=> trans-Dodec-2-enoyl-[acp] + H2O (R04965, EC 4.2.1.59). Catalysed by 3-hydroxyacyl-[acyl-carrier protein] dehydratase / trans-2-decenoyl-[acyl-carrier protein] isomerase: fabA; 3-hydroxyacyl-[acyl-carrier-protein] dehydratase: fabZ.
(20) trans-Dodec-2-enoyl-[acp] => Dodecanoyl-[acyl-carrier protein]. Dodecanoyl-[acyl-carrier protein] + NAD+ <=> trans-Dodec-2-enoyl-[acp] + NADH + H+ (R04724, EC 1.3.1.9). Catalysed by enoyl-[acyl-carrier protein] reductase I: fabI. Alternatively: Dodecanoyl-[acyl-carrier protein] + NADP+ <=> trans-Dodec-2-enoyl-[acp] + NADPH + H+ (R04725, EC 1.3.1.10). Catalysed by enoyl-[acyl-carrier protein] reductase I: fabI.
(21) Dodecanoyl-[acyl-carrier protein] + Malonyl-[acyl-carrier protein] => 3-Oxotetradecanoyl-[acp]. Dodecanoyl-[acyl-carrier protein] + Malonyl-[acyl-carrier protein] <=> 3-Oxotetradecanoyl-[acp] + CO2 + Acyl-carrier protein (R04726, EC 2.3.1.179, 2.3.1.41). Catalysed by 3-oxoacyl-[acyl-carrier-protein] synthase I: K6958_00435, fabB; 3-oxoacyl-[acyl-carrier-protein] synthase II: K6958_00450, fabF.
(22) 3-Oxotetradecanoyl-[acp] => (3R)-3-Hydroxytetradecanoyl-[acyl-carrier protein]. (3R)-3-Hydroxytetradecanoyl-[acyl-carrier protein] + NADP+ <=> 3-Oxotetradecanoyl-[acp] + NADPH + H+ (R04566, EC 1.1.1.100). Catalysed by 3-oxoacyl-[acyl-carrier protein] reductase: K6958_00445, fabG.
(23) (3R)-3-Hydroxytetradecanoyl-[acyl-carrier protein] => trans-Tetradec-2-enoyl-[acp]. (3R)-3-Hydroxytetradecanoyl-[acyl-carrier protein] <=> trans-Tetradec-2-enoyl-[acp] + H2O (R04568, EC 4.2.1.59). Catalysed by 3-hydroxyacyl-[acyl-carrier protein] dehydratase / trans-2-decenoyl-[acyl-carrier protein] isomerase: fabA; 3-hydroxyacyl-[acyl-carrier-protein] dehydratase: fabZ.
(24) trans-Tetradec-2-enoyl-[acp] => Tetradecanoyl-[acp]. Tetradecanoyl-[acp] + NAD+ <=> trans-Tetradec-2-enoyl-[acp] + NADH + H+ (R04966, EC 1.3.1.9). Catalysed by enoyl-[acyl-carrier protein] reductase I: fabI. Alternatively: Tetradecanoyl-[acp] + NADP+ <=> trans-Tetradec-2-enoyl-[acp] + NADPH + H+ (R04967, EC 1.3.1.10). Catalysed by enoyl-[acyl-carrier protein] reductase I: fabI.
(25) Tetradecanoyl-[acp] + Malonyl-[acyl-carrier protein] => 3-Oxohexadecanoyl-[acp]. Tetradecanoyl-[acp] + Malonyl-[acyl-carrier protein] <=> 3-Oxohexadecanoyl-[acp] + CO2 + Acyl-carrier protein (R04968, EC 2.3.1.179, 2.3.1.41). Catalysed by 3-oxoacyl-[acyl-carrier-protein] synthase I: K6958_00435, fabB; 3-oxoacyl-[acyl-carrier-protein] synthase II: K6958_00450, fabF.
(26) 3-Oxohexadecanoyl-[acp] => (3R)-3-Hydroxypalmitoyl-[acyl-carrier protein]. (3R)-3-Hydroxypalmitoyl-[acyl-carrier protein] + NADP+ <=> 3-Oxohexadecanoyl-[acp] + NADPH + H+ (R04543, EC 1.1.1.100). Catalysed by 3-oxoacyl-[acyl-carrier protein] reductase: K6958_00445, fabG.
(27) (3R)-3-Hydroxypalmitoyl-[acyl-carrier protein] => trans-Hexadec-2-enoyl-[acp]. (3R)-3-Hydroxypalmitoyl-[acyl-carrier protein] <=> trans-Hexadec-2-enoyl-[acp] + H2O (R04544, EC 4.2.1.59). Catalysed by 3-hydroxyacyl-[acyl-carrier protein] dehydratase / trans-2-decenoyl-[acyl-carrier protein] isomerase: fabA; 3-hydroxyacyl-[acyl-carrier-protein] dehydratase: fabZ.
(28) trans-Hexadec-2-enoyl-[acp] => Hexadecanoyl-[acp]. Hexadecanoyl-[acp] + NAD+ <=> trans-Hexadec-2-enoyl-[acp] + NADH + H+ (R04969, EC 1.3.1.9). Catalysed by enoyl-[acyl-carrier protein] reductase I: fabI. Alternatively: Hexadecanoyl-[acp] + NADP+ <=> trans-Hexadec-2-enoyl-[acp] + NADPH + H+ (R04970, EC 1.3.1.10). Catalysed by enoyl-[acyl-carrier protein] reductase I: fabI.

beta-Oxidation (module M00087, complete in this genome):
(1) Palmitoyl-CoA => trans-Hexadec-2-enoyl-CoA. Palmitoyl-CoA + FAD <=> trans-Hexadec-2-enoyl-CoA + FADH2 (R01279, EC 1.3.99.-). Catalysed by acyl-CoA dehydrogenase: fadE (K6958_04800).
(2) trans-Hexadec-2-enoyl-CoA <=> (S)-3-Hydroxyhexadecanoyl-CoA. (S)-3-Hydroxyhexadecanoyl-CoA <=> trans-Hexadec-2-enoyl-CoA + H2O (R04738, EC 4.2.1.17). Catalysed by 3-hydroxyacyl-CoA dehydrogenase / enoyl-CoA hydratase / 3-hydroxybutyryl-CoA epimerase: fadJ (K6958_14235); 3-hydroxyacyl-CoA dehydrogenase / enoyl-CoA hydratase / 3-hydroxybutyryl-CoA epimerase / enoyl-CoA isomerase: fadB (K6958_18920).
(3) (S)-3-Hydroxyhexadecanoyl-CoA <=> 3-Oxopalmitoyl-CoA. (S)-3-Hydroxyhexadecanoyl-CoA + NAD+ <=> 3-Oxopalmitoyl-CoA + NADH + H+ (R04737, EC 1.1.1.35). Catalysed by 3-hydroxyacyl-CoA dehydrogenase / enoyl-CoA hydratase / 3-hydroxybutyryl-CoA epimerase: fadJ; 3-hydroxyacyl-CoA dehydrogenase / enoyl-CoA hydratase / 3-hydroxybutyryl-CoA epimerase / enoyl-CoA isomerase: fadB.
(4) 3-Oxopalmitoyl-CoA <=> Tetradecanoyl-CoA + Acetyl-CoA. Tetradecanoyl-CoA + Acetyl-CoA <=> CoA + 3-Oxopalmitoyl-CoA (R03991, EC 2.3.1.16). Catalysed by acetyl-CoA acyltransferase: fadI (K6958_14240), fadA (K6958_18925).
(5) Tetradecanoyl-CoA => trans-Tetradec-2-enoyl-CoA. Tetradecanoyl-CoA + FAD <=> trans-Tetradec-2-enoyl-CoA + FADH2 (R03990, EC 1.3.99.-). Catalysed by acyl-CoA dehydrogenase: fadE.
(6) trans-Tetradec-2-enoyl-CoA <=> (S)-3-Hydroxytetradecanoyl-CoA. (S)-3-Hydroxytetradecanoyl-CoA <=> trans-Tetradec-2-enoyl-CoA + H2O (R04740, EC 4.2.1.17). Catalysed by 3-hydroxyacyl-CoA dehydrogenase / enoyl-CoA hydratase / 3-hydroxybutyryl-CoA epimerase: fadJ; 3-hydroxyacyl-CoA dehydrogenase / enoyl-CoA hydratase / 3-hydroxybutyryl-CoA epimerase / enoyl-CoA isomerase: fadB.
(7) (S)-3-Hydroxytetradecanoyl-CoA <=> 3-Oxotetradecanoyl-CoA. (S)-3-Hydroxytetradecanoyl-CoA + NAD+ <=> 3-Oxotetradecanoyl-CoA + NADH (R04739, EC 1.1.1.35). Catalysed by 3-hydroxyacyl-CoA dehydrogenase / enoyl-CoA hydratase / 3-hydroxybutyryl-CoA epimerase: fadJ; 3-hydroxyacyl-CoA dehydrogenase / enoyl-CoA hydratase / 3-hydroxybutyryl-CoA epimerase / enoyl-CoA isomerase: fadB.
(8) 3-Oxotetradecanoyl-CoA <=> Lauroyl-CoA + Acetyl-CoA. Lauroyl-CoA + Acetyl-CoA <=> CoA + 3-Oxotetradecanoyl-CoA (R03858, EC 2.3.1.16). Catalysed by acetyl-CoA acyltransferase: fadI, fadA.
(9) Lauroyl-CoA => 2-trans-Dodecenoyl-CoA. Lauroyl-CoA + FAD <=> 2-trans-Dodecenoyl-CoA + FADH2 (R03857, EC 1.3.99.-). Catalysed by acyl-CoA dehydrogenase: fadE.
(10) 2-trans-Dodecenoyl-CoA <=> (S)-3-Hydroxydodecanoyl-CoA. (S)-3-Hydroxydodecanoyl-CoA <=> 2-trans-Dodecenoyl-CoA + H2O (R04170, EC 4.2.1.17). Catalysed by 3-hydroxyacyl-CoA dehydrogenase / enoyl-CoA hydratase / 3-hydroxybutyryl-CoA epimerase: fadJ; 3-hydroxyacyl-CoA dehydrogenase / enoyl-CoA hydratase / 3-hydroxybutyryl-CoA epimerase / enoyl-CoA isomerase: fadB.
(11) (S)-3-Hydroxydodecanoyl-CoA <=> 3-Oxododecanoyl-CoA. (S)-3-Hydroxydodecanoyl-CoA + NAD+ <=> 3-Oxododecanoyl-CoA + NADH + H+ (R04741, EC 1.1.1.35). Catalysed by 3-hydroxyacyl-CoA dehydrogenase / enoyl-CoA hydratase / 3-hydroxybutyryl-CoA epimerase: fadJ; 3-hydroxyacyl-CoA dehydrogenase / enoyl-CoA hydratase / 3-hydroxybutyryl-CoA epimerase / enoyl-CoA isomerase: fadB.
(12) 3-Oxododecanoyl-CoA <=> Decanoyl-CoA + Acetyl-CoA. Decanoyl-CoA + Acetyl-CoA <=> CoA + 3-Oxododecanoyl-CoA (R04742, EC 2.3.1.16). Catalysed by acetyl-CoA acyltransferase: fadI, fadA.
(13) Decanoyl-CoA => trans-Dec-2-enoyl-CoA. Decanoyl-CoA + FAD <=> trans-Dec-2-enoyl-CoA + FADH2 (R04754, EC 1.3.99.-). Catalysed by acyl-CoA dehydrogenase: fadE.
(14) trans-Dec-2-enoyl-CoA <=> (S)-Hydroxydecanoyl-CoA. (S)-Hydroxydecanoyl-CoA <=> trans-Dec-2-enoyl-CoA + H2O (R04744, EC 4.2.1.17). Catalysed by 3-hydroxyacyl-CoA dehydrogenase / enoyl-CoA hydratase / 3-hydroxybutyryl-CoA epimerase: fadJ; 3-hydroxyacyl-CoA dehydrogenase / enoyl-CoA hydratase / 3-hydroxybutyryl-CoA epimerase / enoyl-CoA isomerase: fadB.
(15) (S)-Hydroxydecanoyl-CoA <=> 3-Oxodecanoyl-CoA. Reaction R04743.
(16) 3-Oxodecanoyl-CoA <=> Octanoyl-CoA + Acetyl-CoA. Octanoyl-CoA + Acetyl-CoA <=> CoA + 3-Oxodecanoyl-CoA (R03778, EC 2.3.1.16). Catalysed by acetyl-CoA acyltransferase: fadI, fadA.
(17) Octanoyl-CoA => trans-Oct-2-enoyl-CoA. Octanoyl-CoA + FAD <=> trans-Oct-2-enoyl-CoA + FADH2 (R03777, EC 1.3.99.-). Catalysed by acyl-CoA dehydrogenase: fadE.
(18) trans-Oct-2-enoyl-CoA <=> (S)-3-Hydroxyoctanoyl-CoA. (S)-3-Hydroxyoctanoyl-CoA <=> trans-Oct-2-enoyl-CoA + H2O (R04746, EC 4.2.1.17). Catalysed by 3-hydroxyacyl-CoA dehydrogenase / enoyl-CoA hydratase / 3-hydroxybutyryl-CoA epimerase: fadJ; 3-hydroxyacyl-CoA dehydrogenase / enoyl-CoA hydratase / 3-hydroxybutyryl-CoA epimerase / enoyl-CoA isomerase: fadB.
(19) (S)-3-Hydroxyoctanoyl-CoA <=> 3-Oxooctanoyl-CoA. (S)-3-Hydroxyoctanoyl-CoA + NAD+ <=> 3-Oxooctanoyl-CoA + NADH + H+ (R04745, EC 1.1.1.35). Catalysed by 3-hydroxyacyl-CoA dehydrogenase / enoyl-CoA hydratase / 3-hydroxybutyryl-CoA epimerase: fadJ; 3-hydroxyacyl-CoA dehydrogenase / enoyl-CoA hydratase / 3-hydroxybutyryl-CoA epimerase / enoyl-CoA isomerase: fadB.
(20) 3-Oxooctanoyl-CoA <=> Hexanoyl-CoA + Acetyl-CoA. Hexanoyl-CoA + Acetyl-CoA <=> CoA + 3-Oxooctanoyl-CoA (R04747, EC 2.3.1.16). Catalysed by acetyl-CoA acyltransferase: fadI, fadA.
(21) Hexanoyl-CoA => trans-Hex-2-enoyl-CoA. Hexanoyl-CoA + FAD <=> trans-Hex-2-enoyl-CoA + FADH2 (R04751, EC 1.3.99.-). Catalysed by acyl-CoA dehydrogenase: fadE.
(22) trans-Hex-2-enoyl-CoA <=> (S)-Hydroxyhexanoyl-CoA. (S)-Hydroxyhexanoyl-CoA <=> trans-Hex-2-enoyl-CoA + H2O (R04749, EC 4.2.1.17). Catalysed by 3-hydroxyacyl-CoA dehydrogenase / enoyl-CoA hydratase / 3-hydroxybutyryl-CoA epimerase: fadJ; 3-hydroxyacyl-CoA dehydrogenase / enoyl-CoA hydratase / 3-hydroxybutyryl-CoA epimerase / enoyl-CoA isomerase: fadB.
(23) (S)-Hydroxyhexanoyl-CoA <=> 3-Oxohexanoyl-CoA. (S)-Hydroxyhexanoyl-CoA + NAD+ <=> 3-Oxohexanoyl-CoA + NADH + H+ (R04748, EC 1.1.1.35). Catalysed by 3-hydroxyacyl-CoA dehydrogenase / enoyl-CoA hydratase / 3-hydroxybutyryl-CoA epimerase: fadJ; 3-hydroxyacyl-CoA dehydrogenase / enoyl-CoA hydratase / 3-hydroxybutyryl-CoA epimerase / enoyl-CoA isomerase: fadB.
(24) 3-Oxohexanoyl-CoA <=> Butanoyl-CoA + Acetyl-CoA. Acetyl-CoA + Butanoyl-CoA <=> CoA + 3-Oxohexanoyl-CoA (R01177, EC 2.3.1.16). Catalysed by acetyl-CoA acyltransferase: fadI, fadA.
(25) Butanoyl-CoA <=> Crotonoyl-CoA. Butanoyl-CoA + FAD <=> FADH2 + Crotonoyl-CoA (R01175, EC 1.3.99.-). Catalysed by acyl-CoA dehydrogenase: fadE.
(26) Crotonoyl-CoA <=> (S)-3-Hydroxybutanoyl-CoA. (S)-3-Hydroxybutanoyl-CoA <=> Crotonoyl-CoA + H2O (R03026, EC 4.2.1.17). Catalysed by 3-hydroxyacyl-CoA dehydrogenase / enoyl-CoA hydratase / 3-hydroxybutyryl-CoA epimerase: fadJ; 3-hydroxyacyl-CoA dehydrogenase / enoyl-CoA hydratase / 3-hydroxybutyryl-CoA epimerase / enoyl-CoA isomerase: fadB.
(27) (S)-3-Hydroxybutanoyl-CoA <=> Acetoacetyl-CoA. (S)-3-Hydroxybutanoyl-CoA + NAD+ <=> Acetoacetyl-CoA + NADH + H+ (R01975, EC 1.1.1.35). Catalysed by 3-hydroxyacyl-CoA dehydrogenase / enoyl-CoA hydratase / 3-hydroxybutyryl-CoA epimerase: fadJ; 3-hydroxyacyl-CoA dehydrogenase / enoyl-CoA hydratase / 3-hydroxybutyryl-CoA epimerase / enoyl-CoA isomerase: fadB.
(28) Acetoacetyl-CoA <=> Acetyl-CoA. 2 Acetyl-CoA <=> CoA + Acetoacetyl-CoA (R00238, EC 2.3.1.16). Catalysed by acetyl-CoA acyltransferase: fadI, fadA.

Fatty acid biosynthesis, initiation (module M00082, complete in this genome):
(1) Acetyl-CoA => Malonyl-CoA. ATP + Acetyl-CoA + HCO3- <=> ADP + Orthophosphate + Malonyl-CoA (R00742, EC 6.4.1.2). Catalysed by acetyl-CoA carboxylase, biotin carboxylase subunit: accC (K6958_02280); acetyl-CoA carboxylase carboxyl transferase subunit alpha: accA (K6958_04485); acetyl-CoA carboxylase carboxyl transferase subunit beta: accD (K6958_14130); acetyl-CoA carboxylase biotin carboxyl carrier protein: accB (K6958_02285).
(2) Malonyl-CoA => Malonyl-[acyl-carrier protein]. Malonyl-CoA + Acyl-carrier protein <=> CoA + Malonyl-[acyl-carrier protein] (R01626, EC 2.3.1.39). Catalysed by [acyl-carrier-protein] S-malonyltransferase: K6958_08295, fabD (K6958_08590).
(3) From the substrate of step 1: Acetyl-CoA => Acetyl-[acyl-carrier protein]. Reaction R01624.
(4) Acetyl-[acyl-carrier protein] + Malonyl-[acyl-carrier protein] => Acetoacetyl-[acp]. Reaction R04355 (K6958_00435, fabB, K6958_00450, fabF), as in step 1 of module M00083.
- Alternative to steps 3-4: Acetyl-CoA + Malonyl-[acyl-carrier protein] => Acetoacetyl-[acp]. Acetyl-CoA + Malonyl-[acyl-carrier protein] <=> Acetoacetyl-[acp] + CoA + CO2 (R10707, EC 2.3.1.180). Catalysed by 3-oxoacyl-[acyl-carrier-protein] synthase III: K6958_08585.

Further reactions:
- Hexadecanoic acid => Palmitoyl-CoA. ATP + Hexadecanoic acid + CoA <=> AMP + Palmitoyl-CoA + Diphosphate (R01280, EC 6.2.1.3). Catalysed by long-chain-fatty-acid---CoA ligase: fadD (K6958_11595).
- Hexadecanoyl-[acp] => 3-Oxostearoyl-[acp]. Hexadecanoyl-[acp] + Malonyl-[acyl-carrier protein] <=> 3-Oxostearoyl-[acp] + Acyl-carrier protein + CO2 (R07762, EC 2.3.1.179, 2.3.1.41). Catalysed by 3-oxoacyl-[acyl-carrier-protein] synthase I: K6958_00435, fabB; 3-oxoacyl-[acyl-carrier-protein] synthase II: K6958_00450, fabF.
- 3-Oxostearoyl-[acp] => (3R)-3-Hydroxyoctadecanoyl-[acyl-carrier protein]. 3-Oxostearoyl-[acp] + NADPH + H+ <=> (3R)-3-Hydroxyoctadecanoyl-[acyl-carrier protein] + NADP+ (R07763, EC 1.1.1.100). Catalysed by 3-oxoacyl-[acyl-carrier protein] reductase: K6958_00445, fabG.
- (3R)-3-Hydroxyoctadecanoyl-[acyl-carrier protein] => (2E)-Octadecenoyl-[acp]. (3R)-3-Hydroxyoctadecanoyl-[acyl-carrier protein] <=> (2E)-Octadecenoyl-[acp] + H2O (R07764, EC 2.3.1.-, 4.2.1.-). Catalysed by 3-hydroxyacyl-[acyl-carrier-protein] dehydratase: fabZ.
- (2E)-Octadecenoyl-[acp] => Octadecanoyl-[acyl-carrier protein]. (2E)-Octadecenoyl-[acp] + NADH + H+ <=> Octadecanoyl-[acyl-carrier protein] + NAD+ (R07765, EC 1.3.1.9). Catalysed by enoyl-[acyl-carrier protein] reductase I: fabI.

Modules complete in this genome:
- beta-Oxidation, acyl-CoA synthesis (M00086)
- Fatty acid biosynthesis, initiation (M00082)
- Fatty acid biosynthesis, elongation (M00083)
- beta-Oxidation (M00087)
